A KEGG organism pathway
Organism: Pseudomonas fluorescens UK4 (Prokaryotes > Bacteria > other Gammaproteobacteria > Pseudomonas)
Projected from a reference pathway through KEGG orthologs, so not all of it need apply to this organism.

Reactions
  Acetyl-CoA <=> Acetyl phosphate. Acetyl-CoA + Orthophosphate <=> CoA + Acetyl phosphate (R00230, EC 2.3.1.8). Catalysed by phosphate acetyltransferase: HZ99_22935.
  L-Glutamate => 2-Oxoglutarate. L-Glutamate + NAD+ + H2O <=> 2-Oxoglutarate + Ammonia + NADH + H+ (R00243, EC 1.4.1.2). Catalysed by glutamate dehydrogenase: HZ99_01095.
  Taurine => 5-L-Glutamyl-taurine. (5-L-Glutamyl)-peptide + Taurine <=> Peptide + 5-L-Glutamyl-taurine (R01687, EC 2.3.2.2). Catalysed by gamma-glutamyltranspeptidase / glutathione hydrolase: ggt (HZ99_01230), HZ99_22605.
  Taurine => Aminoacetaldehyde + Sulfite. Taurine + 2-Oxoglutarate + Oxygen <=> Sulfite + Aminoacetaldehyde + Succinate + CO2 (R05320, EC 1.14.11.17). Catalysed by taurine dioxygenase: HZ99_19355.

The pathway described above: Taurine and hypotaurine metabolism - Pseudomonas fluorescens UK4
KEGG pathway pfn00430
Class: Metabolism > Metabolism of other amino acids
